De Novo Triacylglycerol Biosynthesis TG(22:1(13Z)/24:0/22:5(4Z,7Z,10Z,13Z,16Z)) (SMP0023490, PW024365)

Organism: Homo sapiens
Category: Metabolic

Summary
A triglyceride (TG, triacylglycerol, TAG, or triacylglyceride) is an ester derived from glycerol and three fatty acids. Triglycerides are the main constituents of body fat in humans and other animals, as well as vegetable fat. They are also present in the blood to enable the bidirectional transference of adipose fat and blood glucose from the liver, and are a major component of human skin oils. (Wikipedia) De novo biosynthesis of triglycerides is also known as the phosphatidic acid pathway, and it is mainly associated with the liver and adipose tissue. All membrane-localized enzymes are coloured dark green in the image. First, dihydroxyacetone phosphate (or glycerone phosphate) from glycolysis is used by the cytosolic enzyme glycerol-3-phosphate dehydrogenase [NAD(+)] to synthesize sn-glycerol 3-phosphate. Second, the mitochondrial outer membrane enzyme glycerol-3-phosphate acyltransferase esterifies an acyl-group to the sn-1 position of sn-glycerol 3-phosphate to form 1-acyl-sn-glycerol 3-phosphate (lysophosphatidic acid or LPA). The next three steps are localized to the endoplasmic reticulum membrane. The enzyme 1-acyl-sn-glycerol-3-phosphate acyltransferase converts LPA into phosphatidic acid (1,2-diacyl-sn-glycerol 3-phosphate) by esterifying an acyl-group to the sn-2 position of the glycerol backbone. Next, magnesium-dependent phosphatidate phosphatase catalyzes the conversion of phosphatidic acid into diacylglycerol. Last, the enzyme diacylglycerol O-acyltransferase synthesizes triacylglycerol from diacylglycerol and a fatty acyl-CoA.

Proteins
Glycerol-3-phosphate acyltransferase 1, mitochondrial (GPAM, Q9HCL2); Glycerol-3-phosphate dehydrogenase [NAD(+)], cytoplasmic (GPD1, P21695); 1-acyl-sn-glycerol-3-phosphate acyltransferase alpha (AGPAT1, Q99943); Diacylglycerol O-acyltransferase 1 (DGAT1, O75907); Phosphatidate phosphatase LPIN1 (LPIN1, Q14693)

Metabolites
Coenzyme A; DG(22:1(13Z)/24:0/0:0); Dihydroxyacetone phosphate; Erucoyl-CoA; Glycerol 3-phosphate; Hydrogen Ion; LPA(22:1(13Z)/0:0); NAD; NADH; Osbondoyl-CoA; PA(22:1(13Z)/24:0); Phosphate; TG(22:1(13Z)/24:0/22:5(4Z,7Z,10Z,13Z,16Z)); Tetracosanoyl-CoA; Water

Steps
1. NADH + Dihydroxyacetone phosphate + Hydrogen Ion => NAD + Glycerol 3-phosphate; catalysed by Glycerol-3-phosphate dehydrogenase [NAD(+)], cytoplasmic (GPD1)
2. Glycerol 3-phosphate + Erucoyl-CoA => Coenzyme A + LPA(22:1(13Z)/0:0); catalysed by Glycerol-3-phosphate acyltransferase 1, mitochondrial (GPAM)
3. LPA(22:1(13Z)/0:0) + Tetracosanoyl-CoA => Coenzyme A + PA(22:1(13Z)/24:0); catalysed by 1-acyl-sn-glycerol-3-phosphate acyltransferase alpha (AGPAT1)
4. Water + PA(22:1(13Z)/24:0) => DG(22:1(13Z)/24:0/0:0) + Phosphate; catalysed by Phosphatidate phosphatase LPIN1 (LPIN1)
5. DG(22:1(13Z)/24:0/0:0) + Osbondoyl-CoA => Coenzyme A + TG(22:1(13Z)/24:0/22:5(4Z,7Z,10Z,13Z,16Z)); catalysed by Diacylglycerol O-acyltransferase 1 (DGAT1)

Linked pathways
Glycolysis via Dihydroxyacetone phosphate

References
PMID 18238778, PMID 21873652, PMID 16214399, PMID 8944226, PMID 24549054, PMID 7772607, PMID 14702039, PMID 17974005